One subsystem of GCA_002959915.1 (dienerlab/2026_strain_course), a genome-scale metabolic model of an organism or community that the file does not name: 6 reactions and 2 genes.

- NAD + CoA + 3-Oxo-2-methylpropanoate => CO2 + NADH + Propionyl-CoA in the cytosol. 2-Methyl-3-oxopropanoate:NAD+ oxidoreductase (CoA-propanoylating) (EC 1.2.1.27), encoded by PPDE01000006_1_64. KEGG R00922; MetaNetX MNXR101662.
- 2-Oxoglutarate + L-Leucine <=> L-Glutamate + 4MOP in the cytosol. L-Leucine:2-oxoglutarate aminotransferase (EC 2.6.1.42), encoded by PPDE01000008_1_135. KEGG R01090; MetaNetX MNXR96229.
- 2-Oxoglutarate + L-Valine <=> L-Glutamate + 3-Methyl-2-oxobutanoate in the cytosol. L-Valine:2-oxoglutarate aminotransferase (EC 2.6.1.42), encoded by PPDE01000008_1_135. KEGG R01214; MetaNetX MNXR96230.
- 2-Oxoglutarate + L-Isoleucine <=> L-Glutamate + 3MOP in the cytosol. L-Isoleucine:2-oxoglutarate aminotransferase (EC 2.6.1.42), encoded by PPDE01000008_1_135. KEGG R02199; MetaNetX MNXR96228.
- H2O + NAD + CoA + 3-Oxo-2-methylpropanoate => H+ + NADH + H2CO3 + Propionyl-CoA in the cytosol. 3-Oxopropanoate:NAD+ oxidoreductase (decarboxylating, CoA-acetylating) (EC 1.2.1.27), encoded by PPDE01000006_1_64.
- NAD + CoA + (2S)-2-methyl-3-oxopropanoate => CO2 + NADH + Propionyl-CoA in the cytosol. (S)-Methylmalonate semialdehyde:NAD+ oxidoreductase (CoA-propanoylating) (EC 1.2.1.27), encoded by PPDE01000006_1_64.

Genes: PPDE01000006_1_64, PPDE01000008_1_135

Subsystem: L-valine degradation I